Atrazine degradation - Nitrosomonas sp. Is79A3
KEGG pathway nii00791
Organism: Nitrosomonas sp. Is79A3 (Prokaryotes > Bacteria > Betaproteobacteria > Nitrosomonas)
Genes are placed on KEGG's reference pathway by orthology. The organism may not use every step.
Only part of this genome's gene assignments is listed here.
Class: Metabolism > Xenobiotics biodegradation and metabolism

## Reactions
* Urea => Urea-1-carboxylate. ATP + Urea + HCO3- <=> ADP + Orthophosphate + Urea-1-carboxylate (R00774, EC 6.3.4.6). Catalysed by urea/guanidine carboxylase: Nit79A3_0666.
* Urea-1-carboxylate => CO2. Urea-1-carboxylate + H2O <=> 2 CO2 + 2 Ammonia (R00005, EC 3.5.1.54). Catalysed by allophanate hydrolase: Nit79A3_0665.
* ATP + Guanidine + HCO3- <=> ADP + Orthophosphate + Carboxyguanidine (R13626, EC 6.3.4.26). Catalysed by urea/guanidine carboxylase: Nit79A3_0666.
* Carboxyguanidine + H2O <=> Urea-1-carboxylate + Ammonia (R13628, EC 3.5.1.140). Catalysed by carboxyguanidine deiminase: Nit79A3_0668; carboxyguanidine deiminase: Nit79A3_0667.
